Pathway: Chlorocyclohexane and chlorobenzene degradation - Pseudomonas sp. 31-12
KEGG pathway pssz00361
Organism: Pseudomonas sp. 31-12 (Prokaryotes > Bacteria > other Gammaproteobacteria > Pseudomonas)
Projected from a reference pathway through KEGG orthologs, so not all of it need apply to this organism.
Only part of this genome's gene assignments is listed here.
Class: Metabolism > Xenobiotics biodegradation and metabolism

Reactions
* 4-Chlorocatechol => 3-Chloro-cis,cis-muconate. 4-Chlorocatechol + Oxygen <=> 3-Chloro-cis,cis-muconate (R04258, EC 1.13.11.1). Catalysed by catechol 1,2-dioxygenase: catA (DJ564_13510).
* Tetrachlorocatechol => Tetrachloro-cis,cis-muconate. Tetrachlorocatechol + Oxygen <=> Tetrachloro-cis,cis-muconate (R09134, EC 1.13.11.1). Catalysed by catechol 1,2-dioxygenase: catA.
